Nitrogen metabolism in Salmonella enterica subsp enterica serovar Enteritidis str 629164 37
Subsystem of AGORA2 Salmonella enterica subsp enterica serovar Enteritidis str 629164 37, a genome-scale metabolic model of Salmonella enterica subsp enterica serovar Enteritidis str 629164 37, version 2.01. It holds 3 reactions and 2 genes.

reaction | equation | compartment | EC | gene rule | PMID
NODOx: nitric oxide dioxygenase | NADH + 2 Nitric oxide + 2 O2 => H+ + NAD+ + 2 Nitrate | cytosol | 1.14.12.17 | 910417.3.24_88.peg | -
NODOy: nitric oxide dioxygenase | NADPH + 2 Nitric oxide + 2 O2 => H+ + NADP+ + 2 Nitrate | cytosol | 1.14.12.17 | 910417.3.24_88.peg | -
UGLYCH: Ureidoglycolate hydrolase | H2O + 2 H+ + (-)-Ureidoglycolate => CO2 + glyoxylate + 2 Ammonium | cytosol | 3.5.3.19 | SEEE6437_RS32180 | -